Glyoxylate and dicarboxylate metabolism in Mycobacterium massiliense str. GO 06
Subsystem of Path2Models BMID000000142760, a genome-scale metabolic model of Mycobacterium massiliense str. GO 06. It holds 22 reactions and 35 genes.
The model assigns no subsystems; reactions are grouped by the KEGG pathway of their KEGG reaction, so a group may be only a fragment of its pathway. Arrows are two-way because the pipeline did not curate directions.

- H2O + cis-aconitate(3-) ⇌ isocitrate(3-) in the intracellular. isocitrate hydro-lyase (cis-aconitate-forming) (EC 4.2.1.3), encoded by MYCMA_1493. KEGG R01900.
- isocitrate(3-) ⇌ succinate(2-) + glyoxylate in the intracellular. isocitrate glyoxylate-lyase (succinate-forming) (EC 4.1.3.1), encoded by MYCMA_2280. KEGG R00479.
- H2O + acetyl-CoA(4-) + glyoxylate ⇌ H(+) + CoA + (S)-malate in the intracellular. acetyl-CoA:glyoxylate C-acetyltransferase (thioester-hydrolysing, carboxymethyl-forming) (EC 2.3.3.9, 4.1.3.2), encoded by MYCMA_1308. KEGG R00472.
- L-serine + glyoxylate ⇌ glycine + 3-hydroxypyruvate in the intracellular. L-Serine:glyoxylate aminotransferase (EC 2.6.1.45), encoded by MYCMA_0663. KEGG R00588.
- (6R)-5,10-methylenetetrahydrofolate + H2O + glycine ⇌ L-serine + (6S)-5,6,7,8-tetrahydrofolate in the intracellular. 5,10-Methylenetetrahydrofolate:glycine hydroxymethyltransferase (EC 2.1.2.1), encoded by MYCMA_0663 or MYCMA_1014. KEGG R00945.
- H2O + 10-formyltetrahydrofolate(2-) ⇌ H(+) + formate + (6S)-5,6,7,8-tetrahydrofolate in the intracellular. 10-Formyltetrahydrofolate amidohydrolase (EC 3.5.1.10), encoded by MYCMA_0689. KEGG R00944.
- formamide + H2O ⇌ NH4(+) + formate in the intracellular. Formamide amidohydrolase (EC 3.5.1.49), encoded by MYCMA_0300. KEGG R00524.
- H(+) + oxalate(2-) ⇌ CO(2) + formate in the intracellular. Oxalate carboxy-lyase (EC 4.1.1.2), encoded by MYCMA_2613. KEGG R00522.
- glycine + (6S)-5,6,7,8-tetrahydrofolate + NAD(+) ⇌ NADH(2-) + CO(2) + NH4(+) + (6R)-5,10-methylenetetrahydrofolate in the intracellular. glycine synthase (EC 1.4.4.2, 1.8.1.4, 2.1.2.10), encoded by MYCMA_1301 or MYCMA_1014. KEGG R01221.
- H(+) + NADH(2-) + 2-hydroxy-3-oxosuccinate(2-) ⇌ (2R,3S)-tartrate + NAD(+) in the intracellular. meso-tartrate:NAD+ oxidoreductase (EC 1.1.1.93, 1.3.1.7), encoded by MYCMA_2456. KEGG R02544, R02545.
- H(+) + NADH(2-) + 2-hydroxy-3-oxosuccinate(2-) ⇌ NAD(+) + L-tartrate in the intracellular. R06180 (EC 1.1.1.93), encoded by MYCMA_2456. KEGG R06180.
- H(+) + L-glutamine zwitterion + ADP + phosphate ⇌ NH4(+) + ATP + L-glutamate in the intracellular. L-Glutamate:ammonia ligase (ADP-forming) (EC 6.3.1.2), encoded by MYCMA_0997 or MYCMA_1004. KEGG R00253.
- H2O + cis-aconitate(3-) ⇌ citrate in the intracellular. citrate hydro-lyase (cis-aconitate-forming) (EC 4.2.1.3, 4.2.1.4), encoded by MYCMA_1493. KEGG R01325.
- H2O + acetyl-CoA(4-) + oxaloacetate ⇌ H(+) + CoA + citrate in the intracellular. acetyl-CoA:oxaloacetate C-acetyltransferase (thioester-hydrolysing) (EC 2.3.3.1, 2.3.3.3, 4.1.3.7), encoded by MYCMA_0485 or MYCMA_0496 or MYCMA_2552 or MYCMA_0723 or MYCMA_2431 or MYCMA_2601. KEGG R00351.
- CoA + acetoacetyl-CoA(4-) ⇌ 2 acetyl-CoA(4-) in the intracellular. Acetyl-CoA:acetyl-CoA C-acetyltransferase (EC 2.3.1.16, 2.3.1.9), encoded by MYCMA_0309 or MYCMA_0318 or MYCMA_0436 or MYCMA_0634 or MYCMA_0790 or MYCMA_2468. KEGG R00238.
- H(+) + 3-phospho-D-glycerate + ADP ⇌ D-glycerate + ATP in the intracellular. ATP:(R)-glycerate 3-phosphotransferase (EC 2.7.1.31), encoded by MYCMA_1021. KEGG R01514.
- succinyl-CoA(5-) ⇌ (R)-methylmalonyl-CoA(5-) in the intracellular. (R)-Methylmalonyl-CoA CoA-carbonylmutase (EC 5.4.99.2), encoded by MYCMA_1479 or MYCMA_1480. KEGG R00833.
- (R)-methylmalonyl-CoA(5-) ⇌ (S)-methylmalonyl-CoA(5-) in the intracellular. Methylmalonyl-CoA epimerase (EC 5.1.99.1), encoded by MYCMA_0789. KEGG R02765.
- H(+) + (S)-methylmalonyl-CoA(5-) + ADP + phosphate ⇌ ATP + bicarbonate + propionyl-CoA(4-) in the intracellular. Propanoyl-CoA:carbon-dioxide ligase (ADP-forming) (EC 6.4.1.3), encoded by MYCMA_0571 or MYCMA_1993. KEGG R01859.
- (2S)-ethylmalonyl-CoA ⇌ (S)-ethylmalonyl-CoA in the intracellular. (2S)-ethylmalonyl-CoA epimerase (EC 5.1.99.1), encoded by MYCMA_0789. KEGG R09979.
- 2 H(+) + 3-phospho-D-glycerate + 2-phosphonatoglycolate(3-) ⇌ D-ribulose 1,5-bisphosphate(4-) + dioxygen in the intracellular. D-Ribulose 1,5-bisphosphate oxygenase (EC 4.1.1.-, 4.1.1.39), encoded by MYCMA_1746 or MYCMA_1793. KEGG R03140.
- 2 H2O + dioxygen ⇌ 2 hydrogen peroxide in the intracellular. hydrogen-peroxide:hydrogen-peroxide oxidoreductase (EC 1.11.1.21, 1.11.1.6), encoded by MYCMA_0183 or MYCMA_0950 or MYCMA_1367. KEGG R00009.

Genes: MYCMA_1493, MYCMA_0485, MYCMA_0496, MYCMA_2552, MYCMA_0723, MYCMA_2431, MYCMA_2601, MYCMA_0309, MYCMA_0318, MYCMA_0436, MYCMA_0634, MYCMA_0790, MYCMA_2468, MYCMA_0997, MYCMA_1004, MYCMA_1021, MYCMA_0663, MYCMA_1014, MYCMA_1479, MYCMA_1480, MYCMA_0789, MYCMA_0571, MYCMA_1993, MYCMA_1308, MYCMA_2280, MYCMA_0300, MYCMA_0689, MYCMA_2613, MYCMA_2456, MYCMA_1301, MYCMA_0183, MYCMA_0950, MYCMA_1367, MYCMA_1746, MYCMA_1793